Aminobenzoate degradation in Macrococcus caseolyticus (strain JCSC5402)
Subsystem of Path2Models BMID000000140841, a genome-scale metabolic model of Macrococcus caseolyticus (strain JCSC5402). It holds 1 reaction and 1 gene.
The model assigns no subsystems; reactions are grouped by the KEGG pathway of their KEGG reaction, so a group may be only a fragment of its pathway. Arrows are two-way because the pipeline did not curate directions.

1. 4-Nitrophenyl phosphate phosphohydrolase (MNXR6332_i), EC 3.1.3.1, 3.1.3.2, 3.1.3.41
   H2O + 4-nitrophenyl phosphate <=> H(+) + 4-nitrophenolate + phosphate  (intracellular)
   Genes: MCCL_0790